Pathway: Pyruvate metabolism - Corynebacterium diphtheriae NCTC11397
KEGG pathway cdip00620
Organism: Corynebacterium diphtheriae NCTC11397 (Prokaryotes > Bacteria > Actinomycetota > Corynebacterium)
Genes are placed on KEGG's reference pathway by orthology. The organism may not use every step.
Class: Metabolism > Carbohydrate metabolism

Pyruvate oxidation, pyruvate => acetyl-CoA (module M00307, complete in this genome)
(1) Pyruvate + Thiamin diphosphate => 2-(alpha-Hydroxyethyl)thiamine diphosphate. Pyruvate + Thiamin diphosphate <=> 2-(alpha-Hydroxyethyl)thiamine diphosphate + CO2 (R00014, EC 1.2.4.1). Catalysed by pyruvate dehydrogenase E1 component: aceE (ERS451417_01700).
(2) 2-(alpha-Hydroxyethyl)thiamine diphosphate + Enzyme N6-(lipoyl)lysine <=> [Dihydrolipoyllysine-residue acetyltransferase] S-acetyldihydrolipoyllysine + Thiamin diphosphate (R03270, EC 1.2.4.1). Catalysed by pyruvate dehydrogenase E1 component: aceE.
(3) [Dihydrolipoyllysine-residue acetyltransferase] S-acetyldihydrolipoyllysine <=> Acetyl-CoA + Enzyme N6-(dihydrolipoyl)lysine. Acetyl-CoA + Enzyme N6-(dihydrolipoyl)lysine <=> CoA + [Dihydrolipoyllysine-residue acetyltransferase] S-acetyldihydrolipoyllysine (R02569, EC 2.3.1.12). Catalysed by pyruvate dehydrogenase E2 component (dihydrolipoyllysine-residue acetyltransferase): sucB (ERS451417_01663).
  Alternative to steps 1-3: Pyruvate => Acetyl-CoA. Pyruvate + CoA + NAD+ <=> Acetyl-CoA + CO2 + NADH + H+ (R00209, EC 1.2.1.104). Catalysed by pyruvate dehydrogenase E1 component: aceE; dihydrolipoyl dehydrogenase: lpd (ERS451417_00291); pyruvate dehydrogenase E2 component (dihydrolipoyllysine-residue acetyltransferase): sucB.
(4) Enzyme N6-(dihydrolipoyl)lysine <=> Enzyme N6-(lipoyl)lysine. Enzyme N6-(dihydrolipoyl)lysine + NAD+ <=> Enzyme N6-(lipoyl)lysine + NADH + H+ (R07618, EC 1.8.1.4). Catalysed by dihydrolipoyl dehydrogenase: lpd.

Phosphate acetyltransferase-acetate kinase pathway, acetyl-CoA => acetate (module M00579, complete in this genome)
(1) Acetyl-CoA <=> Acetyl phosphate. Acetyl-CoA + Orthophosphate <=> CoA + Acetyl phosphate (R00230, EC 2.3.1.8). Catalysed by phosphate acetyltransferase: eutD (ERS451417_02058).
(2) Acetyl phosphate <=> Acetate. ATP + Acetate <=> ADP + Acetyl phosphate (R00315, EC 2.7.2.1). Catalysed by acetate kinase: ackA (ERS451417_02057).

CAM (Crassulacean acid metabolism), dark (module M00168, complete in this genome)
(1) Phosphoenolpyruvate + CO2 => Oxaloacetate. Orthophosphate + Oxaloacetate <=> H2O + Phosphoenolpyruvate + CO2 (R00345, EC 4.1.1.31). Catalysed by phosphoenolpyruvate carboxylase: ppc (ERS451417_01037).
(2) Oxaloacetate <=> (S)-Malate. (S)-Malate + NAD+ <=> Oxaloacetate + NADH + H+ (R00342, EC 1.1.1.37). Catalysed by malate dehydrogenase: mdh (ERS451417_01803).

Further reactions
  Phosphoenolpyruvate => Pyruvate. ATP + Pyruvate <=> ADP + Phosphoenolpyruvate (R00200, EC 2.7.1.40). Catalysed by pyruvate kinase: pyk (ERS451417_01575).
  Acetyl phosphate => Acetate. Acetyl phosphate + H2O <=> Acetate + Orthophosphate (R00317, EC 3.6.1.7). Catalysed by acylphosphatase: acyP (ERS451417_01555).
  Acetyl-CoA + Formate <=> Pyruvate. Acetyl-CoA + Formate <=> CoA + Pyruvate (R00212, EC 2.3.1.54). Catalysed by formate C-acetyltransferase: pflB (ERS451417_00304).
  Acetyl-CoA => Acetoacetyl-CoA. 2 Acetyl-CoA <=> CoA + Acetoacetyl-CoA (R00238, EC 2.3.1.9). Catalysed by acetyl-CoA C-acetyltransferase: fadA (ERS451417_02160).
  Pyruvate => Oxaloacetate. ATP + Pyruvate + HCO3- <=> ADP + Orthophosphate + Oxaloacetate (R00344, EC 6.4.1.1). Catalysed by pyruvate carboxylase: pyc (ERS451417_00579).
  Pyruvate => Acetate. Pyruvate + Ubiquinone + H2O <=> Acetate + Ubiquinol + CO2 (R03145, EC 1.2.5.1). Catalysed by pyruvate dehydrogenase (quinone): poxB (ERS451417_01964).
  Acetate <=> Acetyl-CoA. Succinyl-CoA + Acetate <=> Acetyl-CoA + Succinate (R10343, EC 2.8.3.18). Catalysed by succinyl-CoA:acetate CoA-transferase: cat1 (ERS451417_01927).
  Acetyl-CoA => Malonyl-CoA. ATP + Acetyl-CoA + HCO3- <=> ADP + Orthophosphate + Malonyl-CoA (R00742, EC 6.4.1.2). Catalysed by acetyl-CoA/propionyl-CoA/long-chain acyl-CoA carboxylase, biotin carboxylase, biotin carboxyl carrier protein: accBC (ERS451417_00582).
  Acetyl-CoA => alpha-Isopropylmalate. alpha-Isopropylmalate + CoA <=> Acetyl-CoA + 3-Methyl-2-oxobutanoic acid + H2O (R01213, EC 2.3.3.13). Catalysed by 2-isopropylmalate synthase: leuA (ERS451417_00188).
  Phosphoenolpyruvate => Pyruvate. Nucleoside triphosphate + Pyruvate <=> NDP + Phosphoenolpyruvate (R02320, EC 2.7.1.40). Catalysed by pyruvate kinase: pyk.
  Oxaloacetate <=> Phosphoenolpyruvate. GTP + Oxaloacetate <=> GDP + Phosphoenolpyruvate + CO2 (R00431, EC 4.1.1.32). Catalysed by phosphoenolpyruvate carboxykinase (GTP): pckG (ERS451417_02210).
  Oxaloacetate <=> Phosphoenolpyruvate. ITP + Oxaloacetate <=> IDP + Phosphoenolpyruvate + CO2 (R00726, EC 4.1.1.32). Catalysed by phosphoenolpyruvate carboxykinase (GTP): pckG.
  (S)-Malate <=> Fumarate. (S)-Malate <=> Fumarate + H2O (R01082, EC 4.2.1.2). Catalysed by fumarate hydratase, class II: fum (ERS451417_00842).
  (S)-Malate <=> Oxaloacetate. (S)-Malate + FAD <=> Oxaloacetate + FADH2 (R01257, EC 1.1.5.4). Catalysed by malate dehydrogenase (quinone): mqo (ERS451417_01517).
  (S)-Lactate <=> Pyruvate. (S)-Lactate + NAD+ <=> Pyruvate + NADH + H+ (R00703, EC 1.1.1.27). Catalysed by L-lactate dehydrogenase: ldh (ERS451417_00349), ldhA (ERS451417_02277).
  Acetaldehyde <=> Acetate. Acetaldehyde + NADP+ + H2O <=> Acetate + NADPH + H+ (R00711, EC 1.2.1.-). Catalysed by aldehyde dehydrogenase: aldA (ERS451417_02140).
  Ethanol <=> Acetaldehyde. Ethanol + NAD+ <=> Acetaldehyde + NADH + H+ (R00754, EC 1.1.1.1). Catalysed by alcohol dehydrogenase, propanol-preferring: adhA (ERS451417_02139).
  (R)-S-Lactoylglutathione => (R)-Lactate. (R)-S-Lactoylglutathione + H2O <=> Glutathione + (R)-Lactate (R01736, EC 3.1.2.6). Catalysed by hydroxyacylglutathione hydrolase: gloB1 (ERS451417_01362).

Modules complete in this genome
  Phosphate acetyltransferase-acetate kinase pathway, acetyl-CoA => acetate (M00579)
  CAM (Crassulacean acid metabolism), dark (M00168)
  Pyruvate oxidation, pyruvate => acetyl-CoA (M00307)
